Cardiolipin Biosynthesis CL(16:1(9Z)/18:2(9Z,12Z)/18:2(9Z,12Z)/18:3(6Z,9Z,12Z)) (SMP0084209, PW085227)

Organism: Caenorhabditis elegans
Category: Metabolic

Summary:
Cardiolipin (CL) is an important component of the inner mitochondrial membrane where it constitutes about 20% of the total lipid composition. It is essential for the optimal function of numerous enzymes that are involved in mitochondrial energy metabolism (Wikipedia). Cardiolipin biosynthesis occurs mainly in the mitochondria, but there also exists an alternative synthesis route for CDP-diacylglycerol that takes place in the endoplasmic reticulum. This second route may supplement this pathway. All membrane-localized enzymes are coloured dark green in the image. First, dihydroxyacetone phosphate (or glycerone phosphate) from glycolysis is used by the cytosolic enzyme glycerol-3-phosphate dehydrogenase [NAD(+)] to synthesize sn-glycerol 3-phosphate. Second, the mitochondrial outer membrane enzyme glycerol-3-phosphate acyltransferase esterifies an acyl-group to the sn-1 position of sn-glycerol 3-phosphate to form 1-acyl-sn-glycerol 3-phosphate (lysophosphatidic acid or LPA). Third, the enzyme 1-acyl-sn-glycerol-3-phosphate acyltransferase converts LPA into phosphatidic acid (PA or 1,2-diacyl-sn-glycerol 3-phosphate) by esterifying an acyl-group to the sn-2 position of the glycerol backbone. PA is then transferred to the inner mitochondrial membrane to continue cardiolipin synthesis. Fourth, magnesium-dependent phosphatidate cytidylyltransferase catalyzes the conversion of PA into CDP-diacylglycerol. Fifth, CDP-diacylglycerol--glycerol-3-phosphate 3-phosphatidyltransferase synthesizes phosphatidylglycerophosphate (PGP). Sixth, phosphatidylglycerophosphatase and protein-tyrosine phosphatase dephosphorylates PGP to form phosphatidylglycerol (PG). Last, cardiolipin synthase catalyzes the synthesis of cardiolipin by transferring a phosphatidyl group from a second CDP-diacylglycerol to PG.

Steps:
1. NADH + Dihydroxyacetone phosphate + Hydrogen Ion => NAD + Glycerol 3-phosphate; catalyst: Glycerol-3-phosphate dehydrogenase [NAD(+)], cytoplasmic (gpdh-2)
2. Palmitoleyl-CoA + Glycerol 3-phosphate => Coenzyme A + LPA(16:1(9Z)/0:0); catalyst: Probable glycerol-3-phosphate acyltransferase, mitochondrial (acl-6)
3. Linoleoyl-CoA + LPA(16:1(9Z)/0:0) => Coenzyme A + PA(16:1(9Z)/18:2(9Z,12Z)); catalyst: Putative 1-acyl-sn-glycerol-3-phosphate acyltransferase acl-1 (acl-1)
4. Transport: PA(16:1(9Z)/18:2(9Z,12Z)) [Mitochondrial Outer Membrane] => PA(16:1(9Z)/18:2(9Z,12Z)) [Mitochondrial Inner Membrane]
5. PA(16:1(9Z)/18:2(9Z,12Z)) + Cytidine triphosphate => Pyrophosphate + CDP-DG(16:1(9Z)/18:2(9Z,12Z)); catalyst: Phosphatidate cytidylyltransferase (cdgs-1); EC 2.7.7.41
6. CDP-DG(16:1(9Z)/18:2(9Z,12Z)) + Glycerol 3-phosphate => Cytidine monophosphate + PGP(16:1(9Z)/18:2(9Z,12Z)); catalyst: CDP-diacylglycerol--glycerol-3-phosphate 3-phosphatidyltransferase (pgs-1); EC 2.7.8.5
7. Water + PGP(16:1(9Z)/18:2(9Z,12Z)) => PG(16:1(9Z)/18:2(9Z,12Z)) + Phosphate; catalyst: Uncharacterized protein (F13D11.3)
8. CDP-DG(18:2(9Z,12Z)/18:3(6Z,9Z,12Z)) + PG(16:1(9Z)/18:2(9Z,12Z)) => Cytidine monophosphate + CL(16:1(9Z)/18:2(9Z,12Z)/18:2(9Z,12Z)/18:3(6Z,9Z,12Z)); catalyst: Probable cardiolipin synthase (CMP-forming) (crls-1)

Linked pathways:
Glycolysis via Dihydroxyacetone phosphate

Proteins:
Probable glycerol-3-phosphate dehydrogenase 2 (gpdh-2, P34517); Probable cardiolipin synthase (CMP-forming) (crls-1, O01916); Uncharacterized protein (F13D11.3, Q19388); CDP-diacylglycerol--glycerol-3-phosphate 3-phosphatidyltransferase (pgs-1, Q9BL79); Phosphatidate cytidylyltransferase (cdgs-1, P53439); Putative 1-acyl-sn-glycerol-3-phosphate acyltransferase acl-1 (acl-1, Q93841); Probable glycerol-3-phosphate acyltransferase, mitochondrial (acl-6, Q22949)

Metabolites:
CDP-DG(16:1(9Z)/18:2(9Z,12Z)); CDP-DG(18:2(9Z,12Z)/18:3(6Z,9Z,12Z)); CL(16:1(9Z)/18:2(9Z,12Z)/18:2(9Z,12Z)/18:3(6Z,9Z,12Z)); Coenzyme A; Cytidine monophosphate; Cytidine triphosphate; Dihydroxyacetone phosphate; Glycerol 3-phosphate; Hydrogen Ion; LPA(16:1(9Z)/0:0); Linoleoyl-CoA; NAD; NADH; PA(16:1(9Z)/18:2(9Z,12Z)); PG(16:1(9Z)/18:2(9Z,12Z)); PGP(16:1(9Z)/18:2(9Z,12Z)); Palmitoleyl-CoA; Phosphate; Pyrophosphate; Water